De Novo Triacylglycerol Biosynthesis TG(22:6(4Z,7Z,10Z,13Z,16Z,19Z)/15:0/22:6(4Z,7Z,10Z,13Z,16Z,19Z)) (SMP0158225, PW159894)

Organism: Bos taurus
Category: Metabolite Pathway / Metabolic
Propagated by homology from SMP0026125

Description
A triglyceride (TG, triacylglycerol, TAG, or triacylglyceride) is an ester derived from glycerol and three fatty acids. Triglycerides are the main constituents of body fat in humans and other animals, as well as vegetable fat. They are also present in the blood to enable the bidirectional transference of adipose fat and blood glucose from the liver, and are a major component of human skin oils. (Wikipedia) De novo biosynthesis of triglycerides is also known as the phosphatidic acid pathway, and it is mainly associated with the liver and adipose tissue. All membrane-localized enzymes are coloured dark green in the image. First, dihydroxyacetone phosphate (or glycerone phosphate) from glycolysis is used by the cytosolic enzyme glycerol-3-phosphate dehydrogenase [NAD(+)] to synthesize sn-glycerol 3-phosphate. Second, the mitochondrial outer membrane enzyme glycerol-3-phosphate acyltransferase esterifies an acyl-group to the sn-1 position of sn-glycerol 3-phosphate to form 1-acyl-sn-glycerol 3-phosphate (lysophosphatidic acid or LPA). The next three steps are localized to the endoplasmic reticulum membrane. The enzyme 1-acyl-sn-glycerol-3-phosphate acyltransferase converts LPA into phosphatidic acid (1,2-diacyl-sn-glycerol 3-phosphate) by esterifying an acyl-group to the sn-2 position of the glycerol backbone. Next, magnesium-dependent phosphatidate phosphatase catalyzes the conversion of phosphatidic acid into diacylglycerol. Last, the enzyme diacylglycerol O-acyltransferase synthesizes triacylglycerol from diacylglycerol and a fatty acyl-CoA.

Reactions among these elements
1. Dihydroxyacetone phosphate + NADH => Glycerol 3-phosphate + NAD; catalyst: Glycerol-3-phosphate dehydrogenase [NAD(+)], cytoplasmic (GPD1)
2. Docosahexaenoyl-CoA + Glycerol 3-phosphate => Coenzyme A + LysoPA(22:6(4Z,7Z,10Z,13Z,16Z,19Z)/0:0); catalyst: Glycerol-3-phosphate acyltransferase (GNPAT)
3. LysoPA(22:6(4Z,7Z,10Z,13Z,16Z,19Z)/0:0) + Pentadecanoyl-CoA => Coenzyme A + PA(22:6(4Z,7Z,10Z,13Z,16Z,19Z)/15:0); catalyst: 1-Acyl-sn-glycerol-3-phosphate acyltransferase
4. PA(22:6(4Z,7Z,10Z,13Z,16Z,19Z)/15:0) + Water => DG(22:6(4Z,7Z,10Z,13Z,16Z,19Z)/15:0/0:0) + Phosphate; catalyst: Phosphatidate phosphatase
5. DG(22:6(4Z,7Z,10Z,13Z,16Z,19Z)/15:0/0:0) + Docosahexaenoyl-CoA => TG(22:6(4Z,7Z,10Z,13Z,16Z,19Z)/15:0/22:6(4Z,7Z,10Z,13Z,16Z,19Z)) + Coenzyme A; catalyst: Diacylglycerol O-acyltransferase

Proteins
Glycerol-3-phosphate dehydrogenase [NAD(+)], cytoplasmic (GPD1, Q5EA88)

Metabolites
Coenzyme A; DG(22:6(4Z,7Z,10Z,13Z,16Z,19Z)/15:0/0:0); Dihydroxyacetone phosphate; Docosahexaenoyl-CoA; Glycerol 3-phosphate; Hydrogen Ion; LysoPA(22:6(4Z,7Z,10Z,13Z,16Z,19Z)/0:0); NAD; NADH; PA(22:6(4Z,7Z,10Z,13Z,16Z,19Z)/15:0); Pentadecanoyl-CoA; Phosphate; TG(22:6(4Z,7Z,10Z,13Z,16Z,19Z)/15:0/22:6(4Z,7Z,10Z,13Z,16Z,19Z)); Water

References
PMID 16305752, PMID 16276094, PMID 11860120, PMID 19393038, PMID 11827942, PMID 12077321